One subsystem of Model Exported from COBRA Toolbox (hongzhonglu/yeast_GEM_multi_omics_analysis), a genome-scale metabolic model of Saccharomyces cerevisiae S288C: 8 reactions and 52 genes.

1. ATP synthase
   ADP + 3 H+ + phosphate → ATP + 2 H+ + H2O  (cytoplasm)
   Genes: ATP8 and ATP6 and OLI1 and ATP1 and ATP3 and ATP16 and ATP5 and ATP17 and ATP2 and ATP7 and ATP14 and ATP18 and ATP4 and ATP15 and TIM11 and ATP20 and ATP19

2. inorganic diphosphatase
   diphosphate + H2O → H+ + 2 phosphate  (cytoplasm)
   Genes: IPP1

3. inorganic diphosphatase
   diphosphate + H2O → H+ + 2 phosphate  (cytoplasm)
   Genes: PPA2

4. NADH dehydrogenase, cytosolic/mitochondrial
   H+ + NADH + ubiquinone-6 → NAD + ubiquinol-6  (cytoplasm)
   Genes: NDE2 or NDE1

5. NADH:ubiquinone oxidoreductase
   H+ + NADH + ubiquinone-6 → NAD + ubiquinol-6  (cytoplasm)
   Genes: NDI1

6. ferrocytochrome-c:oxygen oxidoreductase
   ferrocytochrome c + 1.266 H+ + 0.25 oxygen → ferricytochrome c + 0.633 H+ + 0.5 H2O  (cytoplasm)
   Genes: (COX1 and COX2 and COX3 and COX9 and CYC7 and COX4 and COX13 and COX6 and COX5B and COX12 and COX8 and COX7) or (COX1 and COX2 and COX3 and COX9 and CYC7 and COX4 and COX13 and COX6 and COX12 and COX8 and COX7 and COX5A) or (COX1 and COX2 and COX3 and COX9 and COX4 and COX13 and COX6 and COX5B and CYC1 and COX12 and COX8 and COX7) or (COX1 and COX2 and COX3 and COX9 and COX4 and COX13 and COX6 and CYC1 and COX12 and COX8 and COX7 and COX5A) or (COX1 and COX2 and COX3 and COX9 and COX23 and COX20 and COX18 and COX16 and COX11 and COX19)
   Note: MetaNetX ID curated (PR #220)

7. ubiquinol:ferricytochrome c reductase
   2 ferricytochrome c + 1.266 H+ + ubiquinol-6 → 2 ferrocytochrome c + 2.532 H+ + ubiquinone-6  (cytoplasm)
   Genes: (COB and COR1 and QCR7 and RIP1 and CYC7 and QCR6 and QCR9 and QCR10 and QCR8 and CYT1 and QCR2) or (COB and COR1 and QCR7 and RIP1 and QCR6 and QCR9 and QCR10 and QCR8 and CYC1 and CYT1 and QCR2)

8. thiosulfate:ferricytochrome-c oxidoreductase
   2 ferricytochrome c + 2 thiosulfate ⇌ 2 ferrocytochrome c + tetrathionate  (cytoplasm)
   Note: added after the Biolog update (PR #149); R00029;tetrathionate_S Source | MetaNetX ID curated (PR #220) | KEGG ID curated (PR #220) | model.S(2597,3743) curated (PR #222) | model.S(2598,3743) curated (PR #222)

Subsystem: Oxidative phosphorylation